Propanoate metabolism in Lactobacillus helveticus
Subsystem of Lactobacillus helveticus strain AJT (Tjmoutinho/Lactobacillus), a genome-scale metabolic model of Lactobacillus helveticus. It holds 6 reactions and 8 genes.
The model file names no subsystems; reactions are grouped by the subsystem or pathway that their identifiers have in BiGG, VMH, KEGG or MetaCyc, so a group may be only a fragment of its pathway.

- Pyruvate + D-methylmalonyl-CoA <-> Oxaloacetate + Propionyl-CoA in the cytosol. (S)-2-Methyl-3-oxopropanoyl-CoA:pyruvate carboxyltransferase (EC 2.1.3.1), encoded by 1587__SBML_DOT5SBML_DOT__peg_._429.
- Pyruvate + Malonyl-CoA <-> Acetyl-CoA + Oxaloacetate in the cytosol. Malonyl-CoA:pyruvate carboxytransferase (EC 2.1.3.1), encoded by 1587__SBML_DOT5SBML_DOT__peg_._429.
- Phosphate + Propionyl-CoA <-> CoA + Propionyl phosphate in the cytosol. propanoyl-CoA:phosphate propanoyltransferase (EC 2.3.1.-, 2.3.1.222, 2.3.1.8), encoded by 1587__SBML_DOT5SBML_DOT__peg_._1238.
- ATP + Propionate <-> ADP + Propionyl phosphate in the cytosol. ATP:propanoate phosphotransferase (EC 2.7.2.1, 2.7.2.15), encoded by 1587__SBML_DOT5SBML_DOT__peg_._1199 or 1587__SBML_DOT5SBML_DOT__peg_._1507.
- NADP + CoA + 3-Oxopropanoate <-> NADPH + H+ + Malonyl-CoA in the cytosol. 3-oxopropanoate:NADP+ oxidoreductase (CoA-malonylating) (EC 1.2.1.-, 1.2.1.18, 1.2.1.75), encoded by 1587__SBML_DOT5SBML_DOT__peg_._1056.
- NAD + 2-Hydroxybutyrate <-> NADH + H+ + 2-Oxobutyrate in the cytosol. 2-Hydroxybutyrate:NAD+ oxidoreductase (EC 1.1.1.27), encoded by 1587__SBML_DOT5SBML_DOT__peg_._1773 or 1587__SBML_DOT5SBML_DOT__peg_._302 or 1587__SBML_DOT5SBML_DOT__peg_._984.

Genes: 1587__SBML_DOT5SBML_DOT__peg_._429, 1587__SBML_DOT5SBML_DOT__peg_._1056, 1587__SBML_DOT5SBML_DOT__peg_._1238, 1587__SBML_DOT5SBML_DOT__peg_._1199, 1587__SBML_DOT5SBML_DOT__peg_._1507, 1587__SBML_DOT5SBML_DOT__peg_._1773, 1587__SBML_DOT5SBML_DOT__peg_._302, 1587__SBML_DOT5SBML_DOT__peg_._984